One subsystem of Skeletal Muscle ['T1(81384)'] (ACabbia/tissueModels-distance), a genome-scale metabolic model of an organism or community that the file does not name: 9 reactions and 13 genes.
The model file names no subsystems; reactions are grouped by the subsystem or pathway that their identifiers have in BiGG, VMH, KEGG or MetaCyc, so a group may be only a fragment of its pathway.

1. arginase, EC 3.5.3.1
   L-argininium(1+) + H2O => ornithine + Urea  (cytoplasm)
   Genes: HGNC:663 or HGNC:664

2. glycine amidinotransferase (c), EC 2.1.4.1
   L-argininium(1+) + glycine <=> guanidinoacetic acid + ornithine  (cytoplasm)
   Genes: HGNC:4175

3. guanidinoacetate N-methyltransferase (c), EC 2.1.1.2
   S-adenosyl-L-methionine + guanidinoacetic acid <=> S-adenosyl-L-homocysteine + creatine + H+  (cytoplasm)
   Genes: HGNC:4136

4. ATP Creatine kinase (c), EC 2.7.3.2
   ATP(4-) + creatine <=> ADP(3-) + H+ + N-phosphocreatinate(2-)  (cytoplasm)
   Genes: (HGNC:1991 and HGNC:1994) or HGNC:1991 or HGNC:1994

5. Urea transport via diffusion
   Urea [cytoplasm] <=> Urea [mitochondrion]
   Genes: HGNC:643

6. arginase (m), EC 3.5.3.1
   L-argininium(1+) + H2O => ornithine + Urea  (mitochondrion)
   Genes: HGNC:664

7. ornithine transaminase reversible (m), EC 2.6.1.13
   2-oxoglutarate(2-) + ornithine <=> L-glutamic 5-semialdehyde + L-glutamate(1-)  (mitochondrion)
   Genes: HGNC:8091

8. ATP Creatine kinase, EC 2.7.3.2
   ATP(4-) + creatine <=> ADP(3-) + H+ + N-phosphocreatinate(2-)  (mitochondrion)
   Genes: HGNC:1995 or HGNC:1996 or HGNC:31736

9. spermine synthase, EC 2.5.1.16, 2.5.1.22
   S-adenosylmethioninaminium + spermidine(3+) => 5'-S-methyl-5'-thioadenosine + H+ + spermine(4+)  (cytoplasm)
   Genes: HGNC:11123 or HGNC:11296

Subsystem: Urea cycle/amino group metabolism